Cardiolipin Biosynthesis CL(i-14:0/i-13:0/i-17:0/a-21:0)[rac] (SMP0558679)

Organism: Bos taurus
Category: Metabolite Pathway / Metabolic
Propagated by homology from SMP0386362

Summary:
Cardiolipin (CL) is an important component of the inner mitochondrial membrane where it constitutes about 20% of the total lipid composition. It is essential for the optimal function of numerous enzymes that are involved in mitochondrial energy metabolism (Wikipedia). Cardiolipin biosynthesis occurs mainly in the mitochondria, but there also exists an alternative synthesis route for CDP-diacylglycerol that takes place in the endoplasmic reticulum. This second route may supplement this pathway. All membrane-localized enzymes are coloured dark green in the image. First, dihydroxyacetone phosphate (or glycerone phosphate) from glycolysis is used by the cytosolic enzyme glycerol-3-phosphate dehydrogenase [NAD(+)] to synthesize sn-glycerol 3-phosphate. Second, the mitochondrial outer membrane enzyme glycerol-3-phosphate acyltransferase esterifies an acyl-group to the sn-1 position of sn-glycerol 3-phosphate to form 1-acyl-sn-glycerol 3-phosphate (lysophosphatidic acid or LPA). Third, the enzyme 1-acyl-sn-glycerol-3-phosphate acyltransferase converts LPA into phosphatidic acid (PA or 1,2-diacyl-sn-glycerol 3-phosphate) by esterifying an acyl-group to the sn-2 position of the glycerol backbone. PA is then transferred to the inner mitochondrial membrane to continue cardiolipin synthesis. Fourth, magnesium-dependent phosphatidate cytidylyltransferase catalyzes the conversion of PA into CDP-diacylglycerol. Fifth, CDP-diacylglycerol--glycerol-3-phosphate 3-phosphatidyltransferase synthesizes phosphatidylglycerophosphate (PGP). Sixth, phosphatidylglycerophosphatase and protein-tyrosine phosphatase dephosphorylates PGP to form phosphatidylglycerol (PG). Last, cardiolipin synthase catalyzes the synthesis of cardiolipin by transferring a phosphatidyl group from a second CDP-diacylglycerol to PG. It requires a divalent metal cation cofactor.

Proteins:
Glycerol-3-phosphate dehydrogenase [NAD(+)], cytoplasmic (GPD1, Q5EA88); Glycerol-3-phosphate dehydrogenase [NAD(+)], cytoplasmic (GPD1, Q2HJE6); Phosphatidate cytidylyltransferase 2 (CDS2, A0JNC1); CDP-diacylglycerol--glycerol-3-phosphate 3-phosphatidyltransferase, mitochondrial (PGS1, Q2KJ28); Glycerol-3-phosphate acyltransferase; 1-Acyl-sn-glycerol-3-phosphate acyltransferase epsilon; Phosphatidylglycerophosphatase and protein-tyrosine phosphatase 1; Cardiolipin synthase

Genes in the diagram:
GPAM, AGPAT4, PTPMT1, CRLS1

Metabolites:
CDP-DG(i-14:0/i-13:0); CDP-DG(i-17:0/a-21:0); Coenzyme A; Cytidine monophosphate; Cytidine triphosphate; Dihydroxyacetone phosphate; Glycerol 3-phosphate; Hydrogen Ion; Isotetradecanoyl-CoA; Isotridecanoyl-CoA; LysoPA(i-14:0/0:0); NAD; NADH; PA(i-14:0/i-13:0); PG(16:0/16:0); PGP(i-14:0/i-13:0); Phosphate; Pyrophosphate; Water

Reactions among these elements:
1. Dihydroxyacetone phosphate + NADH => Glycerol 3-phosphate + NAD; catalysed by Glycerol-3-phosphate dehydrogenase [NAD(+)], cytoplasmic (GPD1)
2. Isotetradecanoyl-CoA + Glycerol 3-phosphate => Coenzyme A + LysoPA(i-14:0/0:0); catalysed by Glycerol-3-phosphate acyltransferase
3. LysoPA(i-14:0/0:0) + Isotridecanoyl-CoA => PA(i-14:0/i-13:0) + Coenzyme A; catalysed by 1-Acyl-sn-glycerol-3-phosphate acyltransferase epsilon
4. Cytidine triphosphate + PA(i-14:0/i-13:0) => Pyrophosphate + CDP-DG(i-14:0/i-13:0); catalysed by Phosphatidate cytidylyltransferase 2
5. CDP-DG(i-14:0/i-13:0) + Glycerol 3-phosphate => PGP(i-14:0/i-13:0) + Cytidine monophosphate; catalysed by CDP-diacylglycerol--glycerol-3-phosphate 3-phosphatidyltransferase, mitochondrial

References:
PMID 16305752, PMID 16276094, PMID 19393038